Organism: Mus musculus
Category: Metabolic

## Description
A triglyceride (TG, triacylglycerol, TAG, or triacylglyceride) is an ester derived from glycerol and three fatty acids. Triglycerides are the main constituents of body fat in humans and other animals, as well as vegetable fat. They are also present in the blood to enable the bidirectional transference of adipose fat and blood glucose from the liver, and are a major component of human skin oils (Wikipedia). De novo biosynthesis of triglycerides is also known as the phosphatidic acid pathway, and it is mainly associated with the liver and adipose tissue. All membrane-localized enzymes are coloured dark green in the image. First, dihydroxyacetone phosphate (or glycerone phosphate) from glycolysis is used by the cytosolic enzyme glycerol-3-phosphate dehydrogenase [NAD(+)] to synthesize sn-glycerol 3-phosphate. Second, the mitochondrial outer membrane enzyme glycerol-3-phosphate acyltransferase esterifies an acyl-group to the sn-1 position of sn-glycerol 3-phosphate to form 1-acyl-sn-glycerol 3-phosphate (lysophosphatidic acid or LPA). The next three steps are localized to the endoplasmic reticulum membrane. The enzyme 1-acyl-sn-glycerol-3-phosphate acyltransferase converts LPA into phosphatidic acid (1,2-diacyl-sn-glycerol 3-phosphate) by esterifying an acyl-group to the sn-2 position of the glycerol backbone. Next, magnesium-dependent phosphatidate phosphatase catalyzes the conversion of phosphatidic acid into diacylglycerol. Last, the enzyme diacylglycerol O-acyltransferase synthesizes triacylglycerol from diacylglycerol and a fatty acyl-CoA.

## Reactions
1. NADH + Dihydroxyacetone phosphate + Hydrogen Ion => NAD + Glycerol 3-phosphate; enzyme: Glycerol-3-phosphate dehydrogenase [NAD(+)], cytoplasmic (Gpd1)
2. Eicosanoyl-CoA + Glycerol 3-phosphate => Coenzyme A + LPA(20:0/0:0); enzyme: Glycerol-3-phosphate acyltransferase 1, mitochondrial (Gpam)
3. Transport: LPA(20:0/0:0) [Mitochondrial Outer Membrane] => LPA(20:0/0:0) [Endoplasmic Reticulum Membrane]
4. LPA(20:0/0:0) + Decanoyl-CoA => Coenzyme A + PA(20:0/10:0); enzyme: 1-acyl-sn-glycerol-3-phosphate acyltransferase beta (Agpat2)
5. Water + PA(20:0/10:0) => DG(20:0/10:0/0:0) + Phosphate; enzyme: Phosphatidate phosphatase LPIN1 (Lpin1)
6. DG(20:0/10:0/0:0) + Nonadecanoyl-CoA => Coenzyme A + TG(20:0/10:0/19:0); enzyme: Diacylglycerol O-acyltransferase 1 (Dgat1)

## Linked pathways
Glycolysis via Dihydroxyacetone phosphate

## Proteins
Diacylglycerol O-acyltransferase 1 (Dgat1, Q9Z2A7); Glycerol-3-phosphate acyltransferase 1, mitochondrial (Gpam, Q61586); Phosphatidate phosphatase LPIN1 (Lpin1, Q91ZP3); 1-acyl-sn-glycerol-3-phosphate acyltransferase beta (Agpat2, Q8K3K7); Glycerol-3-phosphate dehydrogenase [NAD(+)], cytoplasmic (Gpd1, P13707)

## Metabolites
Coenzyme A; DG(20:0/10:0/0:0); Decanoyl-CoA; Dihydroxyacetone phosphate; Eicosanoyl-CoA; Glycerol 3-phosphate; Hydrogen Ion; LPA(20:0/0:0); NAD; NADH; Nonadecanoyl-CoA; PA(20:0/10:0); Phosphate; TG(20:0/10:0/19:0); Water

Pathway: De Novo Triacylglycerol Biosynthesis TG(20:0/10:0/19:0) (SMP0100969, PW102009)